A KEGG organism pathway
Organism: Ralstonia pseudosolanacearum RS 476 (Prokaryotes > Bacteria > Betaproteobacteria > Ralstonia)
Projected from a reference pathway through KEGG orthologs, so not all of it need apply to this organism.

[Reaction sequence 1]
(1) Oxaloacetate + Propanoyl-CoA <=> 2-Methylcitrate. 2-Methylcitrate + CoA <=> Propanoyl-CoA + Oxaloacetate + H2O (R00931, EC 2.3.3.5). Catalysed by 2-methylcitrate synthase: CDC45_18190.
(2) 2-Methylcitrate => 2-Methyl-trans-aconitate. 2-Methylcitrate <=> 2-Methyl-trans-aconitate + H2O (R11263, EC 4.2.1.117). Catalysed by 2-methylcitrate dehydratase (2-methyl-trans-aconitate forming): acnD (CDC45_18185).
(3) 2-Methyl-trans-aconitate <=> (Z)-But-2-ene-1,2,3-tricarboxylate (R11264, EC 5.3.3.-). Catalysed by 2-methylaconitate isomerase: prpF (CDC45_18180).
* Alternative to steps 2-3: 2-Methylcitrate => (Z)-But-2-ene-1,2,3-tricarboxylate. 2-Methylcitrate <=> (Z)-But-2-ene-1,2,3-tricarboxylate + H2O (R04424, EC 4.2.1.79). Catalysed by 2-methylcitrate dehydratase: CDC45_10240.
(4) (Z)-But-2-ene-1,2,3-tricarboxylate <=> (2S,3R)-3-Hydroxybutane-1,2,3-tricarboxylate. (2S,3R)-3-Hydroxybutane-1,2,3-tricarboxylate <=> (Z)-But-2-ene-1,2,3-tricarboxylate + H2O (R04425, EC 4.2.1.99). Catalysed by aconitate hydratase 2 / 2-methylisocitrate dehydratase: acnB (CDC45_19280).
(5) (2S,3R)-3-Hydroxybutane-1,2,3-tricarboxylate <=> Succinate. (2S,3R)-3-Hydroxybutane-1,2,3-tricarboxylate <=> Pyruvate + Succinate (R00409, EC 4.1.3.30). Catalysed by methylisocitrate lyase: CDC45_18195, CDC45_10230.
(6) Succinate => Fumarate. Quinone + Succinate <=> Hydroquinone + Fumarate (R02164, EC 1.3.5.1). Catalysed by succinate dehydrogenase flavoprotein subunit: CDC45_10200; succinate dehydrogenase iron-sulfur subunit: sdhB (CDC45_10195); succinate dehydrogenase cytochrome b subunit: sdhC (CDC45_10210); succinate dehydrogenase membrane anchor subunit: sdhD (CDC45_10205).
(7) Fumarate => (S)-Malate. (S)-Malate <=> Fumarate + H2O (R01082, EC 4.2.1.2). Catalysed by fumarate hydratase, class I: CDC45_10015; fumarate hydratase, class II: fumC (CDC45_24045).
(8) (S)-Malate => Oxaloacetate. (S)-Malate + NAD+ <=> Oxaloacetate + NADH + H+ (R00342, EC 1.1.1.37). Catalysed by malate dehydrogenase: CDC45_10220. Alternatively: (S)-Malate + Quinone <=> Oxaloacetate + Hydroquinone (R00361, EC 1.1.5.4). Catalysed by malate dehydrogenase (quinone): mqo (CDC45_21680).

[Further reactions]
* Propanoyl-CoA <=> Propenoyl-CoA. Electron-transferring flavoprotein + Propanoyl-CoA <=> Reduced electron-transferring flavoprotein + Propenoyl-CoA (R04432, EC 1.3.8.1). Catalysed by butyryl-CoA dehydrogenase: CDC45_01410.
* Propenoyl-CoA <=> 3-Hydroxypropionyl-CoA. 3-Hydroxypropionyl-CoA <=> Propenoyl-CoA + H2O (R03045, EC 4.2.1.17). Catalysed by enoyl-CoA hydratase: CDC45_14640.
* 3-Oxopropanoate => Acetyl-CoA. 3-Oxopropanoate + CoA + NAD+ <=> Acetyl-CoA + CO2 + NADH + H+ (R00705, EC 1.2.1.18, 1.2.1.27). Catalysed by malonate-semialdehyde dehydrogenase (acetylating) / methylmalonate-semialdehyde dehydrogenase: mmsA (CDC45_12905), mmsA (CDC45_20865), mmsA (CDC45_22925).
* 3-Oxopropanoate => Acetyl-CoA. 3-Oxopropanoate + CoA + NADP+ <=> Acetyl-CoA + CO2 + NADPH + H+ (R00706, EC 1.2.1.18). Catalysed by malonate-semialdehyde dehydrogenase (acetylating) / methylmalonate-semialdehyde dehydrogenase: mmsA.
* Propanoyl-CoA <=> Propionyladenylate. Propionyladenylate + CoA <=> AMP + Propanoyl-CoA (R00926, EC 6.2.1.1, 6.2.1.17). Catalysed by acetyl-CoA synthetase: CDC45_23970, acs (CDC45_10000), CDC45_20870; propionyl-CoA synthetase: prpE (CDC45_07790).
* Propionyladenylate <=> Propanoate. ATP + Propanoate <=> Diphosphate + Propionyladenylate (R01354, EC 6.2.1.1, 6.2.1.17). Catalysed by acetyl-CoA synthetase: CDC45_23970, acs, CDC45_20870; propionyl-CoA synthetase: prpE.
* Thiamin diphosphate + 2-Oxobutanoate => 2-(alpha-Hydroxypropyl)thiamine diphosphate. 2-Oxobutanoate + Thiamin diphosphate <=> 2-(alpha-Hydroxypropyl)thiamine diphosphate + CO2 (R10996, EC 1.2.4.4). Catalysed by 2-oxoisovalerate dehydrogenase E1 component subunit alpha: pdhA (CDC45_09250); 2-oxoisovalerate dehydrogenase E1 component subunit beta: CDC45_09255.
* 2-(alpha-Hydroxypropyl)thiamine diphosphate + Enzyme N6-(lipoyl)lysine <=> Enzyme N6-(S-propyldihydrolipoyl)lysine + Thiamin diphosphate (R10997, EC 1.2.4.4). Catalysed by 2-oxoisovalerate dehydrogenase E1 component subunit alpha: pdhA; 2-oxoisovalerate dehydrogenase E1 component subunit beta: CDC45_09255.
* Enzyme N6-(S-propyldihydrolipoyl)lysine => Enzyme N6-(dihydrolipoyl)lysine + Propanoyl-CoA. Propanoyl-CoA + Enzyme N6-(dihydrolipoyl)lysine <=> CoA + Enzyme N6-(S-propyldihydrolipoyl)lysine (R10998, EC 2.3.1.168). Catalysed by 2-oxoisovalerate dehydrogenase E2 component (dihydrolipoyl transacylase): CDC45_09260.
* Enzyme N6-(dihydrolipoyl)lysine => Enzyme N6-(lipoyl)lysine. Enzyme N6-(dihydrolipoyl)lysine + NAD+ <=> Enzyme N6-(lipoyl)lysine + NADH + H+ (R07618, EC 1.8.1.4). Catalysed by dihydrolipoyl dehydrogenase: lpdA (CDC45_06550), lpdA (CDC45_08255).
* Propanoate <=> Propanoyl-CoA. Acetyl-CoA + Propanoate <=> Acetate + Propanoyl-CoA (R00928, EC 2.8.3.1). Catalysed by propionate CoA-transferase: CDC45_02415.
* Propenoyl-CoA => Propanoyl-CoA. Propanoyl-CoA + NADP+ <=> Propenoyl-CoA + NADPH + H+ (R00919, EC 1.3.1.-). Catalysed by acrylyl-CoA reductase (NADPH): CDC45_14740.
* 3-Oxopropanoate <=> beta-Alanine. L-Alanine + 3-Oxopropanoate <=> Pyruvate + beta-Alanine (R00907, EC 2.6.1.18). Catalysed by beta-alanine--pyruvate transaminase: CDC45_22930.
* beta-Alanine <=> 3-Oxopropanoate. beta-Alanine + 2-Oxoglutarate <=> 3-Oxopropanoate + L-Glutamate (R00908, EC 2.6.1.19). Catalysed by 4-aminobutyrate aminotransferase: gabT (CDC45_00155).
* Acetyl-CoA => Malonyl-CoA. ATP + Acetyl-CoA + HCO3- <=> ADP + Orthophosphate + Malonyl-CoA (R00742, EC 6.4.1.2). Catalysed by acetyl-CoA carboxylase, biotin carboxylase subunit: accC (CDC45_22320), accC (CDC45_14185); acetyl-CoA carboxylase carboxyl transferase subunit alpha: CDC45_06000; acetyl-CoA carboxylase carboxyl transferase subunit beta: CDC45_10130; acetyl-CoA carboxylase biotin carboxyl carrier protein: CDC45_22305, CDC45_22325, accB (CDC45_14180).
* (S)-Methylmalonate semialdehyde => Propanoyl-CoA. (S)-Methylmalonate semialdehyde + CoA + NAD+ <=> Propanoyl-CoA + CO2 + NADH + H+ (R00935, EC 1.2.1.27). Catalysed by malonate-semialdehyde dehydrogenase (acetylating) / methylmalonate-semialdehyde dehydrogenase: mmsA.
* Succinate <=> Succinyl-CoA. ATP + Succinate + CoA <=> ADP + Orthophosphate + Succinyl-CoA (R00405, EC 6.2.1.5). Catalysed by succinyl-CoA synthetase alpha subunit: CDC45_02875; succinyl-CoA synthetase beta subunit: CDC45_02870.
* Glycerone phosphate => Methylglyoxal. Glycerone phosphate <=> Methylglyoxal + Orthophosphate (R01016, EC 4.2.3.3). Catalysed by methylglyoxal synthase: CDC45_11150.
* (S)-Lactate <=> Lactoyl-CoA. Lactoyl-CoA + Propanoate <=> (S)-Lactate + Propanoyl-CoA (R01449, EC 2.8.3.1). Catalysed by propionate CoA-transferase: CDC45_02415.

[Compounds on the reference map, across all species]
Acetyl-CoA; Succinate; Thiamin diphosphate; Malonyl-CoA; Succinyl-CoA; beta-Alanine; Propanoyl-CoA; 2-Oxobutanoate; Glycerone phosphate; Propanoate; (S)-Lactate; 3-Oxopropanoate; (S)-Lactaldehyde; Propanal; Acrylic acid; Methylglyoxal; Propane-1,2-diol; (S)-Methylmalonyl-CoA; Propynoate; Lactoyl-CoA; Propenoyl-CoA; 3-Hydroxypropanoate; (R)-Methylmalonyl-CoA; Methylmalonate; 2-Methylcitrate; beta-Alanyl-CoA; Propanoyl phosphate; (Z)-But-2-ene-1,2,3-tricarboxylate; (2S,3R)-3-Hydroxybutane-1,2,3-tricarboxylate; Hydroxyacetone; 3-Hydroxypropionyl-CoA; Propane-1-ol; Propionyladenylate; 2-Hydroxybutanoic acid; 3-Oxopropionyl-CoA; (S)-Methylmalonate semialdehyde; Enzyme N6-(lipoyl)lysine; Enzyme N6-(dihydrolipoyl)lysine; 2-(alpha-Hydroxypropyl)thiamine diphosphate; Enzyme N6-(S-propyldihydrolipoyl)lysine; 2-Methyl-trans-aconitate

This pathway is Propanoate metabolism - Ralstonia pseudosolanacearum RS 476.
KEGG pathway rpu00640
Class: Metabolism > Carbohydrate metabolism

[Modules complete in this genome]
* Methylcitrate cycle (M00982)

[Related pathways]
* Glycolysis / Gluconeogenesis; Citrate cycle (TCA cycle); Glycine, serine and threonine metabolism; Cysteine and methionine metabolism; Valine, leucine and isoleucine degradation; beta-Alanine metabolism; Pyruvate metabolism; C5-Branched dibasic acid metabolism; Pantothenate and CoA biosynthesis
